One subsystem of Path2Models BMID000000142671, a genome-scale metabolic model of Bacillus subtilis BEST7613: 24 reactions and 53 genes.
The model assigns no subsystems; reactions are grouped by the KEGG pathway of their KEGG reaction, so a group may be only a fragment of its pathway. Arrows are two-way because the pipeline did not curate directions.

- (6S)-5,6,7,8-tetrahydrofolate + N-formylmethionyl-tRNA(fMet) <-> 10-formyltetrahydrofolate(2-) + Met-tRNA(Met) in the intracellular. 10-Formyltetrahydrofolate:L-methionyl-tRNA N-formyltransferase (EC 2.1.2.9), encoded by BEST7613_3289 or BEST7613_5418. KEGG R03940.
- H(+) + diphosphate(3-) + AMP + Met-tRNA(Met) <-> ATP + L-methionine zwitterion + tRNA(Met) in the intracellular. L-Methionine:tRNAMet ligase (AMP-forming) (EC 6.1.1.10), encoded by BEST7613_0038 or BEST7613_5108. KEGG R03659.
- H(+) + ATP + L-cysteine zwitterion + tRNA(Cys) <-> diphosphate(3-) + AMP + L-cysteinyl-tRNA(Cys) in the intracellular. L-Cysteine:tRNA(Cys) ligase (AMP-forming) (EC 6.1.1.16), encoded by BEST7613_0094 or BEST7613_5926. KEGG R03650.
- ATP + L-glutamate + tRNA(Glu) <-> diphosphate(3-) + AMP + L-glutamyl-tRNA(Glu) in the intracellular. L-glutamate:tRNA(Glu) ligase (AMP-forming) (EC 6.1.1.17, 6.1.1.24), encoded by BEST7613_5046 or BEST7613_0092. KEGG R05578.
- H2O + ATP + L-glutamine zwitterion + L-glutamyl-tRNA(Glu) <-> 2 H(+) + ADP + L-glutamate + Gln-tRNA(Gln) + phosphate in the intracellular. Glu-tRNA(Gln):L-glutamine amido-ligase(ADP-forming) (EC 6.3.5.7), encoded by BEST7613_0657 or BEST7613_0658 or BEST7613_0659 or BEST7613_2408 or BEST7613_4680 or BEST7613_6046. KEGG R03905.
- H(+) + ATP + tRNA(Gln) + L-glutamate <-> diphosphate(3-) + AMP + L-glutamyl-tRNA(Glu) in the intracellular. L-Glutamate:tRNA(Gln) ligase (AMP-forming) (EC 6.1.1.24), encoded by BEST7613_0092. KEGG R03651.
- H(+) + diphosphate(3-) + AMP + L-isoleucyl-tRNA(Ile) <-> L-isoleucine zwitterion + ATP + tRNA(Ile) in the intracellular. L-Isoleucine:tRNA(Ile) ligase (AMP-forming) (EC 6.1.1.5), encoded by BEST7613_2351 or BEST7613_3259. KEGG R03656.
- H(+) + diphosphate(3-) + AMP + Asn-tRNA(Asn) <-> L-asparagine zwitterion + ATP + tRNA(Asn) in the intracellular. L-Asparagine:tRNA(Asn) ligase (AMP-forming) (EC 6.1.1.22), encoded by BEST7613_3786 or BEST7613_4627. KEGG R03648.
- H(+) + diphosphate(3-) + AMP + L-histidyl-tRNA(His) <-> L-histidine zwitterion + ATP + tRNA(His) in the intracellular. L-Histidine:tRNA(His) ligase (AMP-forming) (EC 6.1.1.21), encoded by BEST7613_4258 or BEST7613_5553. KEGG R03655.
- H(+) + diphosphate(3-) + AMP + L-phenylalanyl-tRNA(Phe) <-> ATP + tRNA(Phe) + L-phenylalanine in the intracellular. L-Phenylalanine:tRNA(Ala) ligase (AMP-forming) (EC 6.1.1.20), encoded by BEST7613_5180 or BEST7613_5181 or BEST7613_5391 or BEST7613_5961. KEGG R03660.
- 2 H(+) + diphosphate(3-) + AMP + Arg-tRNA(Arg) <-> ATP + L-argininium(1+) + tRNA(Arg) in the intracellular. L-Arginine:tRNA(Arg) ligase (AMP-forming) (EC 6.1.1.19), encoded by BEST7613_4638 or BEST7613_6885. KEGG R03646.
- H(+) + diphosphate(3-) + AMP + glycyl-tRNA(Gly) <-> glycine + ATP + tRNA(Gly) in the intracellular. glycine:tRNA(Gly) ligase (AMP-forming) (EC 6.1.1.14), encoded by BEST7613_4080 or BEST7613_4081 or BEST7613_5122 or BEST7613_5505. KEGG R03654.
- ATP + L-aspartate(1-) + tRNA(Asp) <-> diphosphate(3-) + AMP + L-aspartyl-tRNA(Asn) in the intracellular. L-Aspartate:tRNA(Asp) ligase (AMP-forming) (EC 6.1.1.12, 6.1.1.23), encoded by BEST7613_2734 or BEST7613_4257. KEGG R05577.
- H2O + ATP + L-glutamine zwitterion + L-aspartyl-tRNA(Asn) <-> 2 H(+) + ADP + L-glutamate + Asn-tRNA(Asn) + phosphate in the intracellular. Asp-tRNA(Asn):L-glutamine amido-ligase (ADP-forming) (EC 6.3.5.6), encoded by BEST7613_0657 or BEST7613_0658 or BEST7613_0659 or BEST7613_2408 or BEST7613_4680 or BEST7613_6046. KEGG R04212.
- H(+) + diphosphate(3-) + AMP + L-seryl-tRNA(Ser) <-> ATP + L-serine + tRNA(Ser) in the intracellular. L-Serine:tRNA(Ser) ligase (AMP-forming) (EC 6.1.1.11), encoded by BEST7613_0013 or BEST7613_2016. KEGG R03662.
- H(+) + ATP + L-serine + tRNA(Sec) <-> diphosphate(3-) + AMP + L-seryl-tRNA(Sec) in the intracellular. L-serine:tRNASec ligase (AMP-forming) (EC 6.1.1.11), encoded by BEST7613_0013 or BEST7613_2016. KEGG R08218.
- H(+) + diphosphate(3-) + AMP + L-valyl-tRNA(Val) <-> L-valine zwitterion + ATP + tRNA(Val) in the intracellular. L-Valine:tRNAVal ligase (AMP-forming) (EC 6.1.1.9), encoded by BEST7613_4313 or BEST7613_4587. KEGG R03665.
- H(+) + diphosphate(3-) + AMP + Ala-tRNA(Ala) <-> ATP + L-alanine zwitterion + tRNA(Ala) in the intracellular. L-Alanine:tRNA(Ala) ligase (AMP-forming) (EC 6.1.1.7), encoded by BEST7613_4241 or BEST7613_5819. KEGG R03038.
- H(+) + ATP + L-lysinium(1+) + MNXM95609 <-> diphosphate(3-) + AMP + L-lysyl-tRNA(Lys) in the intracellular. L-Lysine:tRNALys ligase (AMP-forming) (EC 6.1.1.6), encoded by BEST7613_0082 or BEST7613_2282. KEGG R03658.
- H(+) + diphosphate(3-) + AMP + Leu-tRNA(Leu) <-> L-leucine zwitterion + ATP + tRNA(Leu) in the intracellular. L-Leucine:tRNA(Leu) ligase (AMP-forming) (EC 6.1.1.4), encoded by BEST7613_2094 or BEST7613_5351. KEGG R03657.
- H(+) + diphosphate(3-) + AMP + L-threonyl-tRNA(Thr) <-> L-threonine zwitterion + ATP + tRNA(Thr) in the intracellular. L-Threonine:tRNA(Thr) ligase (AMP-forming) (EC 6.1.1.3), encoded by BEST7613_4914 or BEST7613_5212 or BEST7613_6907. KEGG R03663.
- H(+) + diphosphate(3-) + AMP + L-tryptophyl-tRNA(Trp) <-> ATP + tRNA(Trp) + L-tryptophan zwitterion in the intracellular. L-Tryptophan -tRNA(Trp) ligase (AMP-forming) (EC 6.1.1.2), encoded by BEST7613_1131 or BEST7613_2518. KEGG R03664.
- H(+) + diphosphate(3-) + AMP + L-tyrosyl-tRNA(Tyr) <-> ATP + L-tyrosine zwitterion + tRNA(Tyr) in the intracellular. L-Tyrosine:tRNA(Tyr) ligase (AMP-forming) (EC 6.1.1.1), encoded by BEST7613_1955 or BEST7613_1958 or BEST7613_5288 or BEST7613_6998. KEGG R02918.
- H(+) + diphosphate(3-) + AMP + L-prolyl-tRNA(Pro) <-> L-proline + ATP + tRNA(Pro) in the intracellular. L-proline:tRNA(Pro) ligase (AMP-forming) (EC 6.1.1.15), encoded by BEST7613_2834 or BEST7613_3373. KEGG R03661.

Genes: BEST7613_3289, BEST7613_5418, BEST7613_5046, BEST7613_0092, BEST7613_2351, BEST7613_3259, BEST7613_3786, BEST7613_4627, BEST7613_4258, BEST7613_5553, BEST7613_5180, BEST7613_5181, BEST7613_5391, BEST7613_5961, BEST7613_4638, BEST7613_6885, BEST7613_0094, BEST7613_5926, BEST7613_4080, BEST7613_4081, BEST7613_5122, BEST7613_5505, BEST7613_2734, BEST7613_4257, BEST7613_0013, BEST7613_2016, BEST7613_0038, BEST7613_5108, BEST7613_4313, BEST7613_4587, BEST7613_4241, BEST7613_5819, BEST7613_0082, BEST7613_2282, BEST7613_2094, BEST7613_5351, BEST7613_4914, BEST7613_5212, BEST7613_6907, BEST7613_1131, BEST7613_2518, BEST7613_1955, BEST7613_1958, BEST7613_5288, BEST7613_6998, BEST7613_2834, BEST7613_3373, BEST7613_0657, BEST7613_0658, BEST7613_0659, BEST7613_2408, BEST7613_4680, BEST7613_6046

Subsystem: Aminoacyl-tRNA biosynthesis